Transport, extracellular in Bacillus cereus ATCC 4342 (part 2 of 2)
Subsystem of AGORA2 Bacillus cereus ATCC 4342, a genome-scale metabolic model of Bacillus cereus ATCC 4342, version 2.01. It holds 209 reactions and 230 genes.

- ATP [cytosol] + Glycyl-L-glutamate [extracellular space] + H2O [cytosol] → ADP [cytosol] + Glycyl-L-glutamate [cytosol] + H+ [cytosol] + phosphate [cytosol]. Glycyl-L-glutamate transport via ABC system, encoded by (BF35_RS12635 or BF35_RS12445 or BF35_RS07745) or (BF35_RS02720 or BF35_RS02145 or BF35_RS09470 or BF35_RS12645 or BF35_RS07755 or BF35_RS10365) or (BF35_RS10350 or BF35_RS12640 or BF35_RS07750 or BF35_RS12450) or (BF35_RS26775 or BF35_RS26945 or BF35_RS10370 or BF35_RS12610 or BF35_RS23315 or BF35_RS23325 or BF35_RS03795 or BF35_RS04580 or BF35_RS04755 or BF35_RS07765 or BF35_RS12615 or BF35_RS12630 or BF35_RS23320 or BF35_RS09285).
- Glycylleucine [extracellular space] + H+ [extracellular space] → Glycylleucine [cytosol] + H+ [cytosol]. Transport of Glycylleucine by the Apical Pept1 Amino Acid Transporters, encoded by (BF35_RS07745 or BF35_RS12445 or BF35_RS12635) or (BF35_RS02145 or BF35_RS02720 or BF35_RS07755 or BF35_RS12645 or BF35_RS09470 or BF35_RS10365) or (BF35_RS07750 or BF35_RS12450 or BF35_RS12640 or BF35_RS10350) or (BF35_RS12630 or BF35_RS23320 or BF35_RS09285 or BF35_RS12615 or BF35_RS04755 or BF35_RS07765 or BF35_RS23325 or BF35_RS04580 or BF35_RS03795 or BF35_RS23315 or BF35_RS12610 or BF35_RS26945 or BF35_RS10370 or BF35_RS26775).
- ATP [cytosol] + Glycyl-L-methionine [extracellular space] + H2O [cytosol] → ADP [cytosol] + Glycyl-L-methionine [cytosol] + H+ [cytosol] + phosphate [cytosol]. Glycyl-L-methionine transport via ABC system, encoded by (BF35_RS12445 or BF35_RS07745 or BF35_RS12635) or (BF35_RS12645 or BF35_RS09470 or BF35_RS07755 or BF35_RS10365 or BF35_RS02145 or BF35_RS02720) or (BF35_RS07750 or BF35_RS12450 or BF35_RS12640 or BF35_RS10350) or (BF35_RS04755 or BF35_RS07765 or BF35_RS23325 or BF35_RS04580 or BF35_RS03795 or BF35_RS12630 or BF35_RS23320 or BF35_RS09285 or BF35_RS12615 or BF35_RS26945 or BF35_RS10370 or BF35_RS26775 or BF35_RS23315 or BF35_RS12610).
- ATP [cytosol] + Glycylphenylalanine [extracellular space] + H2O [cytosol] → ADP [cytosol] + Glycylphenylalanine [cytosol] + H+ [cytosol] + phosphate [cytosol]. Glycyl-L-phenylalanine transport via ABC system, encoded by (BF35_RS12635 or BF35_RS12445 or BF35_RS07745) or (BF35_RS02720 or BF35_RS02145 or BF35_RS10365 or BF35_RS07755 or BF35_RS12645 or BF35_RS09470) or (BF35_RS07750 or BF35_RS12450 or BF35_RS10350 or BF35_RS12640) or (BF35_RS04755 or BF35_RS07765 or BF35_RS23325 or BF35_RS03795 or BF35_RS04580 or BF35_RS23320 or BF35_RS12630 or BF35_RS09285 or BF35_RS12615 or BF35_RS26945 or BF35_RS10370 or BF35_RS26775 or BF35_RS23315 or BF35_RS12610).
- ATP [cytosol] + Glycylproline [extracellular space] + H2O [cytosol] → ADP [cytosol] + Glycylproline [cytosol] + H+ [cytosol] + phosphate [cytosol]. Glycyl-L-proline transport via ABC system, encoded by (BF35_RS12635 or BF35_RS12445 or BF35_RS07745) or (BF35_RS10365 or BF35_RS12645 or BF35_RS09470 or BF35_RS07755 or BF35_RS02145 or BF35_RS02720) or (BF35_RS12640 or BF35_RS10350 or BF35_RS07750 or BF35_RS12450) or (BF35_RS12615 or BF35_RS12630 or BF35_RS23320 or BF35_RS09285 or BF35_RS23325 or BF35_RS03795 or BF35_RS04580 or BF35_RS04755 or BF35_RS07765 or BF35_RS12610 or BF35_RS23315 or BF35_RS26775 or BF35_RS26945 or BF35_RS10370).
- ATP [cytosol] + Glycyl-L-tyrosine [extracellular space] + H2O [cytosol] → ADP [cytosol] + Glycyl-L-tyrosine [cytosol] + H+ [cytosol] + phosphate [cytosol]. Glycyl-L-tyrosine transport via ABC system, encoded by (BF35_RS12635 or BF35_RS12445 or BF35_RS07745) or (BF35_RS10365 or BF35_RS12645 or BF35_RS07755 or BF35_RS09470 or BF35_RS02720 or BF35_RS02145) or (BF35_RS07750 or BF35_RS12450 or BF35_RS12640 or BF35_RS10350) or (BF35_RS09285 or BF35_RS12630 or BF35_RS23320 or BF35_RS12615 or BF35_RS07765 or BF35_RS04755 or BF35_RS03795 or BF35_RS04580 or BF35_RS23325 or BF35_RS23315 or BF35_RS12610 or BF35_RS10370 or BF35_RS26945 or BF35_RS26775).
- Glycine [extracellular space] + H+ [extracellular space] ⇌ Glycine [cytosol] + H+ [cytosol]. Glycine Reversible Transport via Proton Symport, encoded by 526977.3.231_7.peg.
- H2O [extracellular space] ⇌ H2O [cytosol]. H2O Transport via Diffusion, no gene assigned.
- Hydrogen sulfide [extracellular space] ⇌ Hydrogen sulfide [cytosol]. h2s transport (diffusion), no gene assigned.
- ATP [cytosol] + H2O [cytosol] + Protoheme [extracellular space] → ADP [cytosol] + H+ [cytosol] + Protoheme [cytosol] + phosphate [cytosol]. Heme transport via ABC system (EC 3.6.3.41), no gene assigned.
- ATP [cytosol] + H2O [cytosol] + hexanesulfonate [extracellular space] → ADP [cytosol] + H+ [cytosol] + hexanesulfonate [cytosol] + phosphate [cytosol]. hexanesulfonate transport via ABC system, encoded by BF35_RS26590 and BF35_RS26585 and BF35_RS26595.
- ATP [cytosol] + H2O [cytosol] + Hg2+ [cytosol] → ADP [cytosol] + H+ [cytosol] + Hg2+ [extracellular space] + phosphate [cytosol]. Mercury (Hg+2) ABC transporter, encoded by BF35_RS22580 or BF35_RS11365.
- H+ [extracellular space] + L-histidine [extracellular space] ⇌ H+ [cytosol] + L-histidine [cytosol]. L-histidine reversible transport via proton symport, no gene assigned.
- Hypoxanthine [extracellular space] → Hypoxanthine [cytosol]. Hypoxanthine transport irreversible, encoded by BF35_RS09800 or BF35_RS10190.
- ATP [cytosol] + H2O [cytosol] + L-isoleucine [extracellular space] → ADP [cytosol] + H+ [cytosol] + L-isoleucine [cytosol] + phosphate [cytosol]. L-isoleucine transport via ABC system, encoded by 526977.3.1463_22.peg or 526977.3.1464_25.peg or 526977.3.1465_24.peg or 526977.3.1466_23.peg or 526977.3.1467_26.peg.
- H+ [extracellular space] + L-isoleucine [extracellular space] ⇌ H+ [cytosol] + L-isoleucine [cytosol]. L-isoleucine reversible transport via proton symport, encoded by BF35_RS04395 or BF35_RS18310 or BF35_RS06455 or BF35_RS10210 or BF35_RS09465 or BF35_RS03680.
- L-isoleucine [extracellular space] + Sodium [extracellular space] → L-isoleucine [cytosol] + Sodium [cytosol]. Transport of L-Isoleucine  via Sodium Symport, encoded by 526977.3.1020_27.peg or 526977.3.1443_27.peg or 526977.3.1609_27.peg or 526977.3.228_27.peg or 526977.3.229_28.peg or 526977.3.354_27.peg or 526977.3.4321_27.peg.
- H+ + Indolepyruvate ⇌ CO2 + indol-3-ylacetaldehyde in the cytosol. Indole-3-pyruvate decarboxylase (EC 4.1.1.43, 4.1.1.74), encoded by BF35_RS01690.
- H+ [extracellular space] + Inosine [extracellular space] ⇌ H+ [cytosol] + Inosine [cytosol]. Inosine Transport in via Proton Symport, Reversible, encoded by BF35_RS14975.
- ATP [cytosol] + H2O [cytosol] + Isethionic acid [extracellular space] → ADP [cytosol] + H+ [cytosol] + Isethionic acid [cytosol] + phosphate [cytosol]. isethionate transport via ABC system, encoded by BF35_RS26590 and BF35_RS26595 and BF35_RS26585.
- Isoniazid [extracellular space] ⇌ Isoniazid [cytosol]. Isoniazid permease, no gene assigned.
- L-cysteate(1-) [extracellular space] + ATP [cytosol] + H2O [cytosol] → L-cysteate(1-) [cytosol] + ADP [cytosol] + H+ [cytosol] + phosphate [cytosol]. L-cysteate transport via ABC system, encoded by BF35_RS26595 and BF35_RS26585 and BF35_RS26590.
- ATP [cytosol] + H2O [cytosol] + L-leucine [extracellular space] → ADP [cytosol] + H+ [cytosol] + L-leucine [cytosol] + phosphate [cytosol]. L-leucine transport via ABC system, encoded by 526977.3.1463_22.peg or 526977.3.1464_25.peg or 526977.3.1465_24.peg or 526977.3.1466_23.peg or 526977.3.1467_26.peg.
- H+ [extracellular space] + L-leucine [extracellular space] ⇌ H+ [cytosol] + L-leucine [cytosol]. L-leucine reversible transport via proton symport, encoded by BF35_RS04395 or BF35_RS18310 or BF35_RS10210 or BF35_RS06455 or BF35_RS09465 or BF35_RS03680.
- L-leucine [extracellular space] + Sodium [extracellular space] → L-leucine [cytosol] + Sodium [cytosol]. Transport of L-Leucine via Sodium Symport, encoded by 526977.3.1020_27.peg or 526977.3.1443_27.peg or 526977.3.1609_27.peg or 526977.3.228_27.peg or 526977.3.229_28.peg or 526977.3.354_27.peg or 526977.3.4321_27.peg.
- H+ [extracellular space] + L-lysine [cytosol] → H+ [cytosol] + L-lysine [extracellular space]. L-lysine transport out via proton antiport (cytoplasm to extracellular), encoded by BF35_RS04000 or BF35_RS25100 or BF35_RS01910 or BF35_RS05650.
- H+ [extracellular space] + L-lactate [extracellular space] ⇌ H+ [cytosol] + L-lactate [cytosol]. L-Lactate Reversible Transport via Proton Symport, encoded by WP_000109113.1 or BF35_RS15010 or WP_001099328.1 or BF35_RS07455 or BF35_RS10595.
- ATP [cytosol] + H2O [cytosol] + Maltohexaose [extracellular space] → ADP [cytosol] + H+ [cytosol] + Maltohexaose [cytosol] + phosphate [cytosol]. maltohexaose transport via ABC system, encoded by BF35_RS21145 or BF35_RS21150 or BF35_RS21125 or BF35_RS21140.
- ATP [cytosol] + H2O [cytosol] + maltotriose [extracellular space] → ADP [cytosol] + H+ [cytosol] + maltotriose [cytosol] + phosphate [cytosol]. Maltotriose transport via ABC system (EC 3.6.3), encoded by BF35_RS21140 and BF35_RS21145 and BF35_RS21150 and BF35_RS21125.
- ATP [cytosol] + H2O [cytosol] + Maltose [extracellular space] → ADP [cytosol] + H+ [cytosol] + Maltose [cytosol] + phosphate [cytosol]. maltose transport via ABC system (EC 3.6.3.19), encoded by BF35_RS21125 or (BF35_RS21145 and BF35_RS21150 and BF35_RS21140).
- Maltose [extracellular space] + Phosphoenolpyruvate [cytosol] → Maltose 6-phosphate [cytosol] + Pyruvate [cytosol]. maltose transport via PEP:Pyr PTS, encoded by unknown gene and BF35_RS11560 and BF35_RS11560 and BF35_RS20950.
- 2 H+ [extracellular space] + L-malate [extracellular space] → 2 H+ [cytosol] + L-malate [cytosol]. Malate transport via proton symport (2 H), encoded by BF35_RS23310.
- methanol [extracellular space] ⇌ methanol [cytosol]. Methanol Diffusion, no gene assigned.
- ATP [cytosol] + H2O [cytosol] + L-methionyl-L-alanine [extracellular space] → ADP [cytosol] + H+ [cytosol] + L-methionyl-L-alanine [cytosol] + phosphate [cytosol]. L-methionyl-L-alanine transport via ABC system, encoded by (BF35_RS07745 or BF35_RS12445 or BF35_RS12635) or (BF35_RS10365 or BF35_RS12645 or BF35_RS09470 or BF35_RS07755 or BF35_RS02720 or BF35_RS02145) or (BF35_RS12450 or BF35_RS07750 or BF35_RS12640 or BF35_RS10350) or (BF35_RS26775 or BF35_RS10370 or BF35_RS26945 or BF35_RS12610 or BF35_RS23315 or BF35_RS04580 or BF35_RS03795 or BF35_RS23325 or BF35_RS07765 or BF35_RS04755 or BF35_RS12615 or BF35_RS09285 or BF35_RS12630 or BF35_RS23320).
- ATP [cytosol] + H2O [cytosol] + D-Methionine [extracellular space] → ADP [cytosol] + H+ [cytosol] + D-Methionine [cytosol] + phosphate [cytosol]. D-methionine transport via ABC system, encoded by unknown gene and (WP_000735091.1 or BF35_RS11895 or BF35_RS16050 or WP_000722401.1 or BF35_RS16055) and (BF35_RS11900 or BF35_RS16045).
- ATP [cytosol] + H2O [cytosol] + L-Methionine Sulfoxide [extracellular space] → ADP [cytosol] + H+ [cytosol] + L-Methionine Sulfoxide [cytosol] + phosphate [cytosol]. L-methionine S-oxide transport via ABC system, encoded by (BF35_RS11895 or WP_000735091.1 or BF35_RS16050 or WP_000722401.1 or BF35_RS16055) and unknown gene and (BF35_RS16045 or BF35_RS11900).
- ATP [cytosol] + H2O [cytosol] + L-methionine-R-sulfoxide [extracellular space] → ADP [cytosol] + H+ [cytosol] + L-methionine-R-sulfoxide [cytosol] + phosphate [cytosol]. L-methionine R-oxide transport via ABC system, encoded by (BF35_RS11895 or WP_000735091.1 or BF35_RS16050 or WP_000722401.1 or BF35_RS16055) and unknown gene and (BF35_RS11900 or BF35_RS16045).
- ATP [cytosol] + H2O [cytosol] + L-methionine [extracellular space] → ADP [cytosol] + H+ [cytosol] + L-methionine [cytosol] + phosphate [cytosol]. L-methionine transport via ABC system, encoded by 526977.3.2368_28.peg or 526977.3.2369_27.peg or 526977.3.2370_26.peg or 526977.3.4751_24.peg or 526977.3.4752_25.peg or 526977.3.4753_25.peg or 526977.3.5288_23.peg.
- H+ [extracellular space] + L-methionine [extracellular space] ⇌ H+ [cytosol] + L-methionine [cytosol]. L-methionine reversible transport via proton symport, encoded by 526977.3.1013.peg.
- Menaquinone 8 [cytosol] ⇌ Menaquinone 8 [extracellular space]. Menaquinone Secretion/ Uptake (Menaquinone 8), no gene assigned.
- D-Mannitol [extracellular space] + Phosphoenolpyruvate [cytosol] → D-Mannitol 1-phosphate [cytosol] + Pyruvate [cytosol]. mannitol transport via PEP:Pyr PTS, encoded by unknown genes and BF35_RS20950 and unknown gene.
- H+ [extracellular space] + Mn2+ [extracellular space] → H+ [cytosol] + Mn2+ [cytosol]. manganese transport in via proton symport, encoded by BF35_RS04540.
- ATP [cytosol] + H2O [cytosol] + Molybdate [extracellular space] → ADP [cytosol] + H+ [cytosol] + Molybdate [cytosol] + phosphate [cytosol]. molybdate transport via ABC system (EC 3.6.3.29), encoded by BF35_RS12580.
- ATP [cytosol] + H2O [cytosol] + 3-(n-Morpholino)Propanesulfonic Acid [extracellular space] → ADP [cytosol] + H+ [cytosol] + 3-(n-Morpholino)Propanesulfonic Acid [cytosol] + phosphate [cytosol]. MOPS transport via ABC system, encoded by BF35_RS26585 and BF35_RS26595 and BF35_RS26590.
- Menaquinone 7 [cytosol] → Menaquinone 7 [extracellular space]. Menaquinone 7 secretion, no gene assigned.
- ATP [cytosol] + H2O [cytosol] + methanesulfonate [extracellular space] → ADP [cytosol] + H+ [cytosol] + methanesulfonate [cytosol] + phosphate [cytosol]. methanesulfonate transport via ABC system (periplasm), encoded by BF35_RS26585 and BF35_RS26595 and BF35_RS26590.
- Nicotinate [extracellular space] → Nicotinate [cytosol]. Uptake of Nicotinic Acid, encoded by 526977.3.5063.peg.
- H+ [extracellular space] + Sodium [cytosol] ⇌ H+ [cytosol] + Sodium [extracellular space]. Sodium Proton Antiporter (H:Na Is 1:1), encoded by (BF35_RS15730 or BF35_RS09385) or (BF35_RS10165 or BF35_RS17310 or WP_000656624.1) or ((BF35_RS17310 or WP_000656624.1 or BF35_RS10165) and (BF35_RS11760 or WP_000711548.1 or WP_000253719.1 or WP_000843988.1)).
- Ammonium [extracellular space] ⇌ Ammonium [cytosol]. Transport of Ammonium ion (EC 3.2.1.18), no gene assigned.
- H+ [extracellular space] + Nitrate [extracellular space] → H+ [cytosol] + Nitrate [cytosol]. nitrate transport in via proton symport, encoded by BF35_RS03265.
- Nitrite [cytosol] + Nitrate [extracellular space] → Nitrite [extracellular space] + Nitrate [cytosol]. nitrate transport in via nitrite antiport, encoded by 526977.3.1669_9.peg.
- O2 [extracellular space] → O2 [cytosol]. O2 transport in via diffusion, no gene assigned.
- H+ [extracellular space] + Orotate [extracellular space] → H+ [cytosol] + Orotate [cytosol]. Orotate Transporter, no gene assigned.
- oxalate(2-) [cytosol] → oxalate(2-) [extracellular space]. Oxalate secretion by diffusion, no gene assigned.
- ATP [cytosol] + H2O [cytosol] + Lead [cytosol] → ADP [cytosol] + H+ [cytosol] + Lead [extracellular space] + phosphate [cytosol]. Lead (Pb+2) ABC transporter, encoded by BF35_RS11365 or BF35_RS22580.
- Pimelate [extracellular space] ⇌ Pimelate [cytosol]. pimelate transport via diffusion, reversible, no gene assigned.
- ATP [cytosol] + H2O [cytosol] + phosphate [extracellular space] → ADP [cytosol] + H+ [cytosol] + 2 phosphate [cytosol]. phosphate transport via ABC system (EC 3.6.3.27), encoded by (BF35_RS10080 or BF35_RS19655) and (BF35_RS10070 or BF35_RS19665) and BF35_RS19670 and (BF35_RS10075 or BF35_RS19660).
- H+ [extracellular space] + phosphate [extracellular space] → H+ [cytosol] + phosphate [cytosol]. PIt6b irreversible, encoded by BF35_RS06395.
- 3 Sodium [extracellular space] + phosphate [extracellular space] → 3 Sodium [cytosol] + phosphate [cytosol]. PIt7ir, encoded by BF35_RS09620.
- Sodium [extracellular space] + (R)-Pantothenate [extracellular space] → Sodium [cytosol] + (R)-Pantothenate [cytosol]. Pantothenate sodium symporter, encoded by 526977.3.3325.peg or 526977.3.3424_1.peg or 526977.3.868.peg.
- H+ [cytosol] + Diphosphate [cytosol] → H+ [extracellular space] + Diphosphate [extracellular space]. Diphosphate export via proton symport, encoded by BF35_RS06395.
- L-proline [extracellular space] ⇌ L-proline [cytosol]. Transport of Proline via Pat4, encoded by BF35_RS26140.
- H+ [extracellular space] + L-proline [extracellular space] → H+ [cytosol] + L-proline [cytosol]. L proline transport in via proton symport, encoded by BF35_RS26140.
- Sodium [extracellular space] + L-proline [extracellular space] → Sodium [cytosol] + L-proline [cytosol]. Na+/Proline-L Symporter, encoded by BF35_RS07505.
- ATP [cytosol] + H2O [cytosol] + Putrescine [extracellular space] → ADP [cytosol] + H+ [cytosol] + phosphate [cytosol] + Putrescine [cytosol]. Putrescine-ABC transport (EC 3.6.3.31), encoded by unknown gene and BF35_RS07245 and BF35_RS07235 and BF35_RS07240 and unknown genes and BF35_RS07230.
- H+ [extracellular space] + Riboflavin [extracellular space] ⇌ H+ [cytosol] + Riboflavin [cytosol]. riboflavin transport in via proton symport reversible, encoded by BF35_RS06255.
- Phosphoenolpyruvate [cytosol] + Salicin [extracellular space] → Pyruvate [cytosol] + Salicin 6-phosphate [cytosol]. salicin transport via PEP:Pyr PTS, encoded by BF35_RS20950 and unknown genes.
- Phosphoenolpyruvate [cytosol] + D-glucitol [extracellular space] → Pyruvate [cytosol] + D-Sorbitol 6-phosphate [cytosol]. D sorbitol transport via PEPPyr PTS, encoded by unknown gene and BF35_RS20950 and unknown genes.
- H+ [extracellular space] + sulfate [extracellular space] ⇌ H+ [cytosol] + sulfate [cytosol]. sulfate transport in via proton symport, encoded by BF35_RS10385 or BF35_RS26050 or BF35_RS09105.
- ATP [cytosol] + H2O [cytosol] + Spermidine [extracellular space] → ADP [cytosol] + H+ [cytosol] + phosphate [cytosol] + Spermidine [cytosol]. spermidine transport via ABC system (EC 3.6.3.31), encoded by BF35_RS07240 and unknown genes and BF35_RS07230 and unknown gene and BF35_RS07245 and BF35_RS07235.
- Phosphoenolpyruvate [cytosol] + Sucrose [extracellular space] → Pyruvate [cytosol] + Sucrose 6-phosphate [cytosol]. sucrose transport via PEP:Pyr PTS (EC 2.7.1.69), encoded by BF35_RS20950 and BF35_RS09770 and unknown gene and BF35_RS09770.
- ATP [cytosol] + H2O [cytosol] + sulfoacetate [extracellular space] → ADP [cytosol] + H+ [cytosol] + phosphate [cytosol] + sulfoacetate [cytosol]. sulfoacetate transport via ABC system, encoded by BF35_RS26590 and BF35_RS26585 and BF35_RS26595.
- ATP [cytosol] + H2O [cytosol] + Taurine [extracellular space] → ADP [cytosol] + H+ [cytosol] + phosphate [cytosol] + Taurine [cytosol]. taurine transport via ABC system (EC 3.6.3.36), encoded by BF35_RS26585 and BF35_RS26595 and BF35_RS26590.
- H+ [extracellular space] + Thymidine [extracellular space] ⇌ H+ [cytosol] + Thymidine [cytosol]. Thymidine Transport in via Proton Symport Reversible, encoded by BF35_RS14975.
- ATP [cytosol] + H2O [cytosol] + Thiamin [extracellular space] → ADP [cytosol] + H+ [cytosol] + phosphate [cytosol] + Thiamin [cytosol]. thiamine transport via ABC system, encoded by 526977.3.265_25.peg or 526977.3.266_24.peg or 526977.3.267_23.peg or 526977.3.4562_24.peg or 526977.3.4563_25.peg or 526977.3.5368_24.peg or 526977.3.5369_23.peg or 526977.3.5370_25.peg.
- H+ [extracellular space] + L-threonine [extracellular space] ⇌ H+ [cytosol] + L-threonine [cytosol]. L-threonine reversible transport via proton symport, no gene assigned.
- Phosphoenolpyruvate [cytosol] + Trehalose [extracellular space] → Pyruvate [cytosol] + alpha,alpha-Trehalose 6-phosphate [cytosol]. trehalose transport via PEP:Pyr PTS (EC 2.7.1.69), encoded by BF35_RS20950 and BF35_RS10495 and BF35_RS10495 and unknown gene.
- H+ [extracellular space] + uracil [extracellular space] → H+ [cytosol] + uracil [cytosol]. uracil transport in via proton symport, encoded by BF35_RS21765.
- H+ [extracellular space] + Uridine [extracellular space] ⇌ H+ [cytosol] + Uridine [cytosol]. Uridine Transport in via Proton Symport Reversible, encoded by BF35_RS14975.
- ATP [cytosol] + H2O [cytosol] + L-valine [extracellular space] → ADP [cytosol] + H+ [cytosol] + phosphate [cytosol] + L-valine [cytosol]. L-valine transport via ABC system, encoded by 526977.3.1463_22.peg or 526977.3.1464_25.peg or 526977.3.1465_24.peg or 526977.3.1466_23.peg or 526977.3.1467_26.peg.
- H+ [extracellular space] + L-valine [extracellular space] ⇌ H+ [cytosol] + L-valine [cytosol]. L-valine reversible transport via proton symport, encoded by BF35_RS18310 or BF35_RS04395 or BF35_RS09465 or BF35_RS10210 or BF35_RS06455 or BF35_RS03680.
- Sodium [extracellular space] + L-valine [extracellular space] → Sodium [cytosol] + L-valine [cytosol]. L-Valine Transport in via Sodium Symport, encoded by 526977.3.1020_27.peg or 526977.3.1443_27.peg or 526977.3.1609_27.peg or 526977.3.228_27.peg or 526977.3.229_28.peg or 526977.3.354_27.peg or 526977.3.4321_27.peg.
- H+ [extracellular space] + Xanthine [extracellular space] → H+ [cytosol] + Xanthine [cytosol]. xanthine transport in via proton symport, encoded by 526977.3.1149.peg or 526977.3.5086.peg.
- L-glutamate [extracellular space] + Sodium [extracellular space] → L-glutamate [cytosol] + Sodium [cytosol]. Major Facilitator (Mfs) Tcdb:2.A.18.6.3, encoded by BF35_RS06725 or BF35_RS15065.
- Chloride [extracellular space] ⇌ Chloride [cytosol]. Major Facilitator(MFS) TCDB:2.A.1.14.6, encoded by BF35_RS14130 or WP_000182470.1.
- H+ [extracellular space] + L-serine [extracellular space] → H+ [cytosol] + L-serine [cytosol]. Major Facilitator (Mfs) Tcdb:2.A.18.8.1, encoded by BF35_RS10195 or (BF35_RS24245 or BF35_RS24850).
- L-serine [extracellular space] ⇌ L-serine [cytosol]. Major Facilitator (Mfs) Tcdb:2.A.1.44.1, encoded by 526977.3.3125_11.peg or 526977.3.3251_11.peg.
- 7-Aminoclonazepam [extracellular space] ⇌ 7-Aminoclonazepam [cytosol]. 7-Aminoclonazepam transport, reversible, hypothetical reaction, no gene assigned.
- 7-Amino Nitrozepam [extracellular space] ⇌ 7-Amino Nitrozepam [cytosol]. 7-Amino Nitrozepam transport, reversible, hypothetical reaction, no gene assigned.
- Chloramphenicol [extracellular space] ⇌ Chloramphenicol [cytosol]. Chloramphenicol transport, reversible, hypothetical reaction, no gene assigned.
- Clonazepam [extracellular space] ⇌ Clonazepam [cytosol]. Clonazepam transport, reversible, hypothetical reaction, no gene assigned.
- Nitrosochloramphenicol [extracellular space] ⇌ Nitrosochloramphenicol [cytosol]. Nitrosochloramphenicol transport, reversible, hypothetical reaction, no gene assigned.
- Nitrazepam, Benzalin, Neozepam [extracellular space] ⇌ Nitrazepam, Benzalin, Neozepam [cytosol]. Nitrazepam transport, reversible, hypothetical reaction, no gene assigned.
- ATP [cytosol] + Cu2+ [extracellular space] + H2O [cytosol] → ADP [cytosol] + Cu2+ [cytosol] + H+ [cytosol] + phosphate [cytosol]. Copper transport via ABC system (EC 3.6.3.4), encoded by BF35_RS22580 or BF35_RS11365.
- ATP [cytosol] + Cu2+ [cytosol] + H2O [cytosol] → ADP [cytosol] + Cu2+ [extracellular space] + H+ [cytosol] + phosphate [cytosol]. Copper export via ATPase (EC 3.6.3, 3.6.3.4), encoded by BF35_RS22580 or BF35_RS11365.
- D-Glutamate [extracellular space] + H+ [cytosol] + D-Mannose [cytosol] ⇌ D-Glutamate [cytosol] + H+ [extracellular space] + D-Mannose [extracellular space]. glucose/mannose:H+ permease, encoded by BF35_RS24935.
- D-Mannose [extracellular space] + Phosphoenolpyruvate [cytosol] → D-Mannose 6-phosphate [cytosol] + Pyruvate [cytosol]. D-mannose transport via PEP:Pyr PTS, encoded by unknown gene and BF35_RS20950 and unknown genes.
- H+ [extracellular space] + D-Mannose [extracellular space] ⇌ H+ [cytosol] + D-Mannose [cytosol]. D-mannose transport in via proton symport reversible, encoded by BF35_RS24935.
- ATP [cytosol] + Folate [cytosol] + H2O [cytosol] → ADP [cytosol] + Folate [extracellular space] + H+ [cytosol] + phosphate [cytosol]. Folate Transport by ABCa11, encoded by 526977.3.1777_27.peg or 526977.3.1778_27.peg.
- ATP [cytosol] + Folate [extracellular space] + H2O [cytosol] → ADP [cytosol] + Folate [cytosol] + H+ [cytosol] + phosphate [cytosol]. Folate transport via ECF transporter, no gene assigned.
- ATP [cytosol] + H2O [cytosol] + magnesium [extracellular space] → ADP [cytosol] + H+ [cytosol] + magnesium [cytosol] + phosphate [cytosol]. magnesium transport via ABC system (EC 3.6.3.2), no gene assigned.
- magnesium [cytosol] ⇌ magnesium [extracellular space]. magnesium transport in/out via permease (no H+), encoded by (WP_000932395.1 or WP_000964963.1) or (BF35_RS25430 or BF35_RS03750 or BF35_RS20750 or WP_001976329.1).
- ATP [cytosol] + H2O [cytosol] + D-ribose [cytosol] → ADP [cytosol] + H+ [cytosol] + phosphate [cytosol] + D-ribose [extracellular space]. D-ribose transport out via ABC system, encoded by BF35_RS10305 and BF35_RS10310 and BF35_RS10320 and BF35_RS10315.
- ATP [cytosol] + H2O [cytosol] + D-ribose [extracellular space] → ADP [cytosol] + H+ [cytosol] + phosphate [cytosol] + D-ribose [cytosol]. D-ribose transport via ABC system (EC 3.6.3.17), encoded by BF35_RS10305 and BF35_RS10310 and BF35_RS10320 and BF35_RS10315.
- Succinate [cytosol] ⇌ Succinate [extracellular space]. Succinate transport via diffusion, no gene assigned.
- 2 H+ [extracellular space] + Succinate [extracellular space] → 2 H+ [cytosol] + Succinate [cytosol]. succinate transport via proton symport (2 H), encoded by BF35_RS23310.